Biosynthesis of secondary metabolites - Campylobacter fetus subsp. venerealis 84-112 (part 1 of 2)
KEGG pathway cfz01110
Organism: Campylobacter fetus subsp. venerealis 84-112 (Prokaryotes > Bacteria > Campylobacterota > Campylobacter)
Derived from the reference map by orthology, which does not show that the pathway is active here.
Class: Pathway map

Valine/isoleucine biosynthesis, pyruvate => valine / 2-oxobutanoate => isoleucine (module M00019, complete in this genome)
(1) Pyruvate <=> (S)-2-Acetolactate. (S)-2-Acetolactate + CO2 <=> 2 Pyruvate (R00226, EC 2.2.1.6). Catalysed by acetolactate synthase I/II/III large subunit: CSG_11740; acetolactate synthase I/III small subunit: CSG_11730.
(2) (S)-2-Acetolactate <=> 3-Hydroxy-3-methyl-2-oxobutanoic acid (R05071, EC 1.1.1.86). Catalysed by ketol-acid reductoisomerase: CSG_8680.
(3) 3-Hydroxy-3-methyl-2-oxobutanoic acid <=> (R)-2,3-Dihydroxy-3-methylbutanoate. (R)-2,3-Dihydroxy-3-methylbutanoate + NADP+ <=> 3-Hydroxy-3-methyl-2-oxobutanoic acid + NADPH + H+ (R04440, EC 1.1.1.86). Catalysed by ketol-acid reductoisomerase: CSG_8680.
  Alternative to steps 2-3: (S)-2-Acetolactate => (R)-2,3-Dihydroxy-3-methylbutanoate. (R)-2,3-Dihydroxy-3-methylbutanoate + NADP+ <=> (S)-2-Acetolactate + NADPH + H+ (R04439, EC 1.1.1.86). Catalysed by ketol-acid reductoisomerase: CSG_8680.
(4) (R)-2,3-Dihydroxy-3-methylbutanoate <=> 3-Methyl-2-oxobutanoic acid. (R)-2,3-Dihydroxy-3-methylbutanoate <=> 3-Methyl-2-oxobutanoic acid + H2O (R04441, EC 4.2.1.9). Catalysed by dihydroxy-acid dehydratase: CSG_18820.
(5) 3-Methyl-2-oxobutanoic acid <=> L-Valine. L-Valine + 2-Oxoglutarate <=> 3-Methyl-2-oxobutanoic acid + L-Glutamate (R01214, EC 2.6.1.42). Catalysed by branched-chain amino acid aminotransferase: CSG_3850.
(6) New starting compound: 2-Oxobutanoate <=> (S)-2-Aceto-2-hydroxybutanoate. Pyruvate + 2-Oxobutanoate <=> (S)-2-Aceto-2-hydroxybutanoate + CO2 (R08648, EC 2.2.1.6). Catalysed by acetolactate synthase I/II/III large subunit: CSG_11740; acetolactate synthase I/III small subunit: CSG_11730.
(7) (S)-2-Aceto-2-hydroxybutanoate <=> (R)-3-Hydroxy-3-methyl-2-oxopentanoate (R05069, EC 1.1.1.86). Catalysed by ketol-acid reductoisomerase: CSG_8680.
(8) (R)-3-Hydroxy-3-methyl-2-oxopentanoate <=> (R)-2,3-Dihydroxy-3-methylpentanoate. (R)-2,3-Dihydroxy-3-methylpentanoate + NADP+ <=> (R)-3-Hydroxy-3-methyl-2-oxopentanoate + NADPH + H+ (R05068, EC 1.1.1.86). Catalysed by ketol-acid reductoisomerase: CSG_8680.
(9) (R)-2,3-Dihydroxy-3-methylpentanoate <=> (S)-3-Methyl-2-oxopentanoic acid. (R)-2,3-Dihydroxy-3-methylpentanoate <=> (S)-3-Methyl-2-oxopentanoic acid + H2O (R05070, EC 4.2.1.9). Catalysed by dihydroxy-acid dehydratase: CSG_18820.
(10) (S)-3-Methyl-2-oxopentanoic acid <=> L-Isoleucine. L-Isoleucine + 2-Oxoglutarate <=> (S)-3-Methyl-2-oxopentanoic acid + L-Glutamate (R02199, EC 2.6.1.42). Catalysed by branched-chain amino acid aminotransferase: CSG_3850.

Histidine biosynthesis, PRPP => histidine (module M00026, complete in this genome)
(1) 5-Phospho-alpha-D-ribose 1-diphosphate <=> 1-(5-Phospho-D-ribosyl)-ATP. 1-(5-Phospho-D-ribosyl)-ATP + Diphosphate <=> ATP + 5-Phospho-alpha-D-ribose 1-diphosphate (R01071, EC 2.4.2.17). Catalysed by ATP phosphoribosyltransferase: CSG_8420.
(2) 1-(5-Phospho-D-ribosyl)-ATP <=> Phosphoribosyl-AMP. 1-(5-Phospho-D-ribosyl)-ATP + H2O <=> Phosphoribosyl-AMP + Diphosphate (R04035, EC 3.6.1.31). Catalysed by phosphoribosyl-AMP cyclohydrolase / phosphoribosyl-ATP pyrophosphohydrolase: CSG_3830.
(3) Phosphoribosyl-AMP <=> 5-(5-Phospho-D-ribosylaminoformimino)-1-(5-phosphoribosyl)-imidazole-4-carboxamide. Phosphoribosyl-AMP + H2O <=> 5-(5-Phospho-D-ribosylaminoformimino)-1-(5-phosphoribosyl)-imidazole-4-carboxamide (R04037, EC 3.5.4.19). Catalysed by phosphoribosyl-AMP cyclohydrolase / phosphoribosyl-ATP pyrophosphohydrolase: CSG_3830.
(4) 5-(5-Phospho-D-ribosylaminoformimino)-1-(5-phosphoribosyl)-imidazole-4-carboxamide <=> N-(5'-Phospho-D-1'-ribulosylformimino)-5-amino-1-(5''-phospho-D-ribosyl)-4-imidazolecarboxamide (R04640, EC 5.3.1.16). Catalysed by phosphoribosylformimino-5-aminoimidazole carboxamide ribotide isomerase: CSG_14900.
(5) N-(5'-Phospho-D-1'-ribulosylformimino)-5-amino-1-(5''-phospho-D-ribosyl)-4-imidazolecarboxamide <=> D-erythro-1-(Imidazol-4-yl)glycerol 3-phosphate. N-(5'-Phospho-D-1'-ribulosylformimino)-5-amino-1-(5''-phospho-D-ribosyl)-4-imidazolecarboxamide + L-Glutamine <=> D-erythro-1-(Imidazol-4-yl)glycerol 3-phosphate + 1-(5'-Phosphoribosyl)-5-amino-4-imidazolecarboxamide + L-Glutamate (R04558, EC 4.3.2.10). Catalysed by imidazole glycerol-phosphate synthase subunit HisF: CSG_19820; imidazole glycerol-phosphate synthase subunit HisH: CSG_14910.
(6) D-erythro-1-(Imidazol-4-yl)glycerol 3-phosphate <=> 3-(Imidazol-4-yl)-2-oxopropyl phosphate. D-erythro-1-(Imidazol-4-yl)glycerol 3-phosphate <=> 3-(Imidazol-4-yl)-2-oxopropyl phosphate + H2O (R03457, EC 4.2.1.19). Catalysed by imidazoleglycerol-phosphate dehydratase: CSG_8040.
(7) 3-(Imidazol-4-yl)-2-oxopropyl phosphate <=> L-Histidinol phosphate. L-Histidinol phosphate + 2-Oxoglutarate <=> 3-(Imidazol-4-yl)-2-oxopropyl phosphate + L-Glutamate (R03243, EC 2.6.1.9). Catalysed by histidinol-phosphate aminotransferase: CSG_3500.
(8) L-Histidinol phosphate <=> L-Histidinol. L-Histidinol phosphate + H2O <=> L-Histidinol + Orthophosphate (R03013, EC 3.1.3.15). Catalysed by histidinol-phosphatase (PHP family): CSG_9420.
(9) L-Histidinol <=> L-Histidinal. L-Histidinol + NAD+ <=> L-Histidinal + NADH + H+ (R03012, EC 1.1.1.23). Catalysed by histidinol dehydrogenase: CSG_1650.
(10) L-Histidinal <=> L-Histidine. L-Histidinal + H2O + NAD+ <=> L-Histidine + NADH + H+ (R01163, EC 1.1.1.23). Catalysed by histidinol dehydrogenase: CSG_1650.

Shikimate pathway, phosphoenolpyruvate + erythrose-4P => chorismate (module M00022, complete in this genome)
(1) Phosphoenolpyruvate + D-Erythrose 4-phosphate <=> 2-Dehydro-3-deoxy-D-arabino-heptonate 7-phosphate. Phosphoenolpyruvate + D-Erythrose 4-phosphate + H2O <=> 2-Dehydro-3-deoxy-D-arabino-heptonate 7-phosphate + Orthophosphate (R01826, EC 2.5.1.54). Catalysed by 3-deoxy-7-phosphoheptulonate synthase: CSG_6610.
(2) 2-Dehydro-3-deoxy-D-arabino-heptonate 7-phosphate <=> 3-Dehydroquinate. 2-Dehydro-3-deoxy-D-arabino-heptonate 7-phosphate <=> 3-Dehydroquinate + Orthophosphate (R03083, EC 4.2.3.4). Catalysed by 3-dehydroquinate synthase: CSG_11350.
(3) 3-Dehydroquinate <=> 3-Dehydroshikimate. 3-Dehydroquinate <=> 3-Dehydroshikimate + H2O (R03084, EC 4.2.1.10). Catalysed by 3-dehydroquinate dehydratase II: CSG_16400.
(4) 3-Dehydroshikimate <=> Shikimate. Shikimate + NADP+ <=> 3-Dehydroshikimate + NADPH + H+ (R02413, EC 1.1.1.25). Catalysed by shikimate dehydrogenase: CSG_8550.
(5) Shikimate <=> Shikimate 3-phosphate. ATP + Shikimate <=> ADP + Shikimate 3-phosphate (R02412, EC 2.7.1.71). Catalysed by shikimate kinase: CSG_14800.
(6) Shikimate 3-phosphate <=> 5-O-(1-Carboxyvinyl)-3-phosphoshikimate. Phosphoenolpyruvate + Shikimate 3-phosphate <=> Orthophosphate + 5-O-(1-Carboxyvinyl)-3-phosphoshikimate (R03460, EC 2.5.1.19). Catalysed by 3-phosphoshikimate 1-carboxyvinyltransferase: CSG_13990.
(7) 5-O-(1-Carboxyvinyl)-3-phosphoshikimate <=> Chorismate. 5-O-(1-Carboxyvinyl)-3-phosphoshikimate <=> Chorismate + Orthophosphate (R01714, EC 4.2.3.5). Catalysed by chorismate synthase: CSG_18710.

Tryptophan biosynthesis, chorismate => tryptophan (module M00023, complete in this genome)
(1) Chorismate <=> Anthranilate. Chorismate + Ammonia <=> Anthranilate + Pyruvate + H2O (R00985, EC 4.1.3.27). Catalysed by anthranilate synthase component I: CSG_4300; anthranilate synthase/phosphoribosyltransferase: CSG_4310. Alternatively: Chorismate + L-Glutamine <=> Anthranilate + Pyruvate + L-Glutamate (R00986, EC 4.1.3.27). Catalysed by anthranilate synthase component I: CSG_4300; anthranilate synthase/phosphoribosyltransferase: CSG_4310.
(2) Anthranilate <=> N-(5-Phospho-D-ribosyl)anthranilate. N-(5-Phospho-D-ribosyl)anthranilate + Diphosphate <=> Anthranilate + 5-Phospho-alpha-D-ribose 1-diphosphate (R01073, EC 2.4.2.18). Catalysed by anthranilate synthase/phosphoribosyltransferase: CSG_4310.
(3) N-(5-Phospho-D-ribosyl)anthranilate <=> 1-(2-Carboxyphenylamino)-1-deoxy-D-ribulose 5-phosphate (R03509, EC 5.3.1.24). Catalysed by phosphoribosylanthranilate isomerase: CSG_4320.
(4) 1-(2-Carboxyphenylamino)-1-deoxy-D-ribulose 5-phosphate <=> Indoleglycerol phosphate. 1-(2-Carboxyphenylamino)-1-deoxy-D-ribulose 5-phosphate <=> Indoleglycerol phosphate + CO2 + H2O (R03508, EC 4.1.1.48). Catalysed by indole-3-glycerol phosphate synthase: CSG_6680.
(5) Indoleglycerol phosphate <=> L-Tryptophan. L-Serine + Indoleglycerol phosphate <=> L-Tryptophan + D-Glyceraldehyde 3-phosphate + H2O (R02722, EC 4.2.1.20). Catalysed by tryptophan synthase alpha chain: CSG_4340; tryptophan synthase beta chain: CSG_4330.

Threonine biosynthesis, aspartate => homoserine => threonine (module M00018, complete in this genome)
(1) L-Aspartate <=> 4-Phospho-L-aspartate. ATP + L-Aspartate <=> ADP + 4-Phospho-L-aspartate (R00480, EC 2.7.2.4). Catalysed by aspartate kinase: CSG_8790.
(2) 4-Phospho-L-aspartate <=> L-Aspartate 4-semialdehyde. L-Aspartate 4-semialdehyde + Orthophosphate + NADP+ <=> 4-Phospho-L-aspartate + NADPH + H+ (R02291, EC 1.2.1.11). Catalysed by aspartate-semialdehyde dehydrogenase: CSG_15950.
(3) L-Aspartate 4-semialdehyde <=> L-Homoserine. L-Homoserine + NAD+ <=> L-Aspartate 4-semialdehyde + NADH + H+ (R01773, EC 1.1.1.3). Catalysed by homoserine dehydrogenase: CSG_3740. Alternatively: L-Homoserine + NADP+ <=> L-Aspartate 4-semialdehyde + NADPH + H+ (R01775, EC 1.1.1.3). Catalysed by homoserine dehydrogenase: CSG_3740.
(4) L-Homoserine <=> O-Phospho-L-homoserine. ATP + L-Homoserine <=> ADP + O-Phospho-L-homoserine (R01771, EC 2.7.1.39). Catalysed by homoserine kinase: CSG_16300.
(5) O-Phospho-L-homoserine <=> L-Threonine. O-Phospho-L-homoserine + H2O <=> L-Threonine + Orthophosphate (R01466, EC 4.2.3.1). Catalysed by threonine synthase: CSG_9120.

Leucine biosynthesis, 2-oxoisovalerate => 2-oxoisocaproate (module M00432, complete in this genome)
(1) 3-Methyl-2-oxobutanoic acid + Acetyl-CoA <=> alpha-Isopropylmalate. alpha-Isopropylmalate + CoA <=> Acetyl-CoA + 3-Methyl-2-oxobutanoic acid + H2O (R01213, EC 2.3.3.13). Catalysed by 2-isopropylmalate synthase: CSG_14840.
(2) alpha-Isopropylmalate <=> (2R,3S)-3-Isopropylmalate. alpha-Isopropylmalate <=> 2-Isopropylmaleate + H2O (R03968, EC 4.2.1.33). Catalysed by 3-isopropylmalate/(R)-2-methylmalate dehydratase large subunit: CSG_2780; 3-isopropylmalate/(R)-2-methylmalate dehydratase small subunit: CSG_9740. Then: (2R,3S)-3-Isopropylmalate <=> 2-Isopropylmaleate + H2O (R04001, EC 4.2.1.33). Catalysed by 3-isopropylmalate/(R)-2-methylmalate dehydratase large subunit: CSG_2780; 3-isopropylmalate/(R)-2-methylmalate dehydratase small subunit: CSG_9740.
(3) (2R,3S)-3-Isopropylmalate => 4-Methyl-2-oxopentanoate. (2R,3S)-3-Isopropylmalate + NAD+ <=> (2S)-2-Isopropyl-3-oxosuccinate + NADH + H+ (R04426, EC 1.1.1.85). Catalysed by 3-isopropylmalate dehydrogenase: CSG_9750. Then: 4-Methyl-2-oxopentanoate + CO2 <=> (2S)-2-Isopropyl-3-oxosuccinate (R01652). Non-enzymatic.

Cysteine biosynthesis, serine => cysteine (module M00021, complete in this genome)
(1) L-Serine <=> O-Acetyl-L-serine. L-Serine + Acetyl-CoA <=> O-Acetyl-L-serine + CoA (R00586, EC 2.3.1.30). Catalysed by serine O-acetyltransferase: CSG_10960.
(2) O-Acetyl-L-serine + Hydrogen sulfide <=> L-Cysteine. O-Acetyl-L-serine + Hydrogen sulfide <=> L-Cysteine + Acetate (R00897, EC 2.5.1.47). Catalysed by cysteine synthase: CSG_10710.

Riboflavin biosynthesis, plants and bacteria, GTP => riboflavin/FMN/FAD (module M00125, partly present)
(1) GTP <=> 2,5-Diamino-6-(5-phospho-D-ribosylamino)pyrimidin-4(3H)-one. GTP + 4 H2O <=> Formate + 2,5-Diamino-6-(5-phospho-D-ribosylamino)pyrimidin-4(3H)-one + 2 Orthophosphate (R00425, EC 3.5.4.25). Catalysed by GTP cyclohydrolase II: CSG_17120; 3,4-dihydroxy 2-butanone 4-phosphate synthase / GTP cyclohydrolase II: CSG_9950.
(2) 2,5-Diamino-6-(5-phospho-D-ribosylamino)pyrimidin-4(3H)-one <=> 5-Amino-6-(5'-phosphoribosylamino)uracil. 2,5-Diamino-6-(5-phospho-D-ribosylamino)pyrimidin-4(3H)-one + H2O <=> 5-Amino-6-(5'-phosphoribosylamino)uracil + Ammonia (R03459, EC 3.5.4.26). Catalysed by diaminohydroxyphosphoribosylaminopyrimidine deaminase / 5-amino-6-(5-phosphoribosylamino)uracil reductase: CSG_16230.
(3) 5-Amino-6-(5'-phosphoribosylamino)uracil <=> 5-Amino-6-(5'-phospho-D-ribitylamino)uracil. 5-Amino-6-(5'-phospho-D-ribitylamino)uracil + NADP+ <=> 5-Amino-6-(5'-phosphoribosylamino)uracil + NADPH + H+ (R03458, EC 1.1.1.193). Catalysed by diaminohydroxyphosphoribosylaminopyrimidine deaminase / 5-amino-6-(5-phosphoribosylamino)uracil reductase: CSG_16230.
(4) 5-Amino-6-(5'-phospho-D-ribitylamino)uracil <=> 5-Amino-6-(1-D-ribitylamino)uracil. Reaction R07280. No gene is listed for this step.
(5) New starting compound: D-Ribulose 5-phosphate <=> L-3,4-Dihydroxybutan-2-one 4-phosphate. D-Ribulose 5-phosphate <=> L-3,4-Dihydroxybutan-2-one 4-phosphate + Formate (R07281, EC 4.1.99.12). Catalysed by 3,4-dihydroxy 2-butanone 4-phosphate synthase / GTP cyclohydrolase II: CSG_9950.
(6) 5-Amino-6-(1-D-ribitylamino)uracil + L-3,4-Dihydroxybutan-2-one 4-phosphate <=> 6,7-Dimethyl-8-(D-ribityl)lumazine. 5-Amino-6-(1-D-ribitylamino)uracil + L-3,4-Dihydroxybutan-2-one 4-phosphate <=> 6,7-Dimethyl-8-(D-ribityl)lumazine + 2 H2O + Orthophosphate (R04457, EC 2.5.1.78). Catalysed by 6,7-dimethyl-8-ribityllumazine synthase: CSG_14740.
(7) 6,7-Dimethyl-8-(D-ribityl)lumazine <=> Riboflavin. 2 6,7-Dimethyl-8-(D-ribityl)lumazine <=> Riboflavin + 5-Amino-6-(1-D-ribitylamino)uracil (R00066, EC 2.5.1.9). Catalysed by riboflavin synthase: CSG_15850.
(8) Riboflavin <=> FMN. ATP + Riboflavin <=> ADP + FMN (R00549, EC 2.7.1.26). Catalysed by riboflavin kinase / FMN adenylyltransferase: CSG_8850.
(9) FMN <=> FAD. ATP + FMN <=> Diphosphate + FAD (R00161, EC 2.7.7.2). Catalysed by riboflavin kinase / FMN adenylyltransferase: CSG_8850.

Heme biosynthesis, plants and bacteria, glutamate => heme (module M00121, partly present)
(1) L-Glutamate <=> L-Glutamyl-tRNA(Glu). tRNA(Glu) + L-Glutamate + ATP <=> L-Glutamyl-tRNA(Glu) + Diphosphate + AMP (R05578, EC 6.1.1.17). Catalysed by glutamyl-tRNA synthetase: CSG_16990.
(2) L-Glutamyl-tRNA(Glu) <=> (S)-4-Amino-5-oxopentanoate. L-Glutamyl-tRNA(Glu) + NADPH + H+ <=> (S)-4-Amino-5-oxopentanoate + tRNA(Glu) + NADP+ (R04109, EC 1.2.1.70). Catalysed by glutamyl-tRNA reductase: CSG_6880.
(3) (S)-4-Amino-5-oxopentanoate <=> 5-Aminolevulinate. 5-Aminolevulinate <=> (S)-4-Amino-5-oxopentanoate (R02272, EC 5.4.3.8). Catalysed by glutamate-1-semialdehyde 2,1-aminomutase: CSG_8170.
(4) 5-Aminolevulinate <=> Porphobilinogen. 2 5-Aminolevulinate <=> Porphobilinogen + 2 H2O (R00036, EC 4.2.1.24). Catalysed by porphobilinogen synthase: CSG_17110.
(5) Porphobilinogen <=> Hydroxymethylbilane. Reaction R00084. No gene is listed for this step.
(6) Hydroxymethylbilane <=> Uroporphyrinogen III. Hydroxymethylbilane <=> Uroporphyrinogen III + H2O (R03165, EC 4.2.1.75). Catalysed by uroporphyrinogen-III synthase: CSG_14090.
(7) Uroporphyrinogen III <=> Coproporphyrinogen III. Uroporphyrinogen III <=> Coproporphyrinogen III + 4 CO2 (R03197, EC 4.1.1.37). Catalysed by uroporphyrinogen decarboxylase: CSG_15930.
(8) Coproporphyrinogen III <=> Protoporphyrinogen IX. Coproporphyrinogen III + 2 S-Adenosyl-L-methionine <=> Protoporphyrinogen IX + 2 CO2 + 2 L-Methionine + 2 5'-Deoxyadenosine (R06895, EC 1.3.98.3). Catalysed by oxygen-independent coproporphyrinogen III oxidase: CSG_17080.
(9) Protoporphyrinogen IX => Protoporphyrin. Protoporphyrinogen IX + 3 Acceptor <=> Protoporphyrin + 3 Reduced acceptor (R12605, EC 1.3.99.-). Catalysed by protoporphyrinogen IX oxidase: CSG_18440.
(10) Protoporphyrin <=> Heme. Protoporphyrin + Fe2+ <=> Heme + 2 H+ (R00310, EC 4.98.1.1). Catalysed by protoporphyrin/coproporphyrin ferrochelatase: CSG_12920.

C5 isoprenoid biosynthesis, non-mevalonate pathway (module M00096, partly present)
(1) D-Glyceraldehyde 3-phosphate + Pyruvate <=> 1-Deoxy-D-xylulose 5-phosphate. Pyruvate + D-Glyceraldehyde 3-phosphate <=> 1-Deoxy-D-xylulose 5-phosphate + CO2 (R05636, EC 2.2.1.7). Catalysed by 1-deoxy-D-xylulose-5-phosphate synthase: CSG_3460.
(2) 1-Deoxy-D-xylulose 5-phosphate <=> 2-C-Methyl-D-erythritol 4-phosphate. 2-C-Methyl-D-erythritol 4-phosphate + NADP+ <=> 1-Deoxy-D-xylulose 5-phosphate + NADPH + H+ (R05688, EC 1.1.1.267). Catalysed by 1-deoxy-D-xylulose-5-phosphate reductoisomerase: CSG_2920.
(3) 2-C-Methyl-D-erythritol 4-phosphate <=> 4-(Cytidine 5'-diphospho)-2-C-methyl-D-erythritol. 2-C-Methyl-D-erythritol 4-phosphate + CTP <=> 4-(Cytidine 5'-diphospho)-2-C-methyl-D-erythritol + Diphosphate (R05633, EC 2.7.7.60). Catalysed by 2-C-methyl-D-erythritol 4-phosphate cytidylyltransferase / 2-C-methyl-D-erythritol 2,4-cyclodiphosphate synthase: CSG_4890.
(4) 4-(Cytidine 5'-diphospho)-2-C-methyl-D-erythritol <=> 2-Phospho-4-(cytidine 5'-diphospho)-2-C-methyl-D-erythritol. 4-(Cytidine 5'-diphospho)-2-C-methyl-D-erythritol + ATP <=> 2-Phospho-4-(cytidine 5'-diphospho)-2-C-methyl-D-erythritol + ADP (R05634, EC 2.7.1.148). Catalysed by 4-diphosphocytidyl-2-C-methyl-D-erythritol kinase: CSG_12810.
(5) 2-Phospho-4-(cytidine 5'-diphospho)-2-C-methyl-D-erythritol <=> 2-C-Methyl-D-erythritol 2,4-cyclodiphosphate. 2-Phospho-4-(cytidine 5'-diphospho)-2-C-methyl-D-erythritol <=> 2-C-Methyl-D-erythritol 2,4-cyclodiphosphate + CMP (R05637, EC 4.6.1.12). Catalysed by 2-C-methyl-D-erythritol 4-phosphate cytidylyltransferase / 2-C-methyl-D-erythritol 2,4-cyclodiphosphate synthase: CSG_4890.
(6) 2-C-Methyl-D-erythritol 2,4-cyclodiphosphate <=> 1-Hydroxy-2-methyl-2-butenyl 4-diphosphate. 2-C-Methyl-D-erythritol 2,4-cyclodiphosphate + 2 Reduced ferredoxin <=> 1-Hydroxy-2-methyl-2-butenyl 4-diphosphate + H2O + 2 Oxidized ferredoxin (R08689, EC 1.17.7.1). Catalysed by (E)-4-hydroxy-3-methylbut-2-enyl-diphosphate synthase: CSG_10110. Alternatively: 1-Hydroxy-2-methyl-2-butenyl 4-diphosphate + H2O + Oxidized flavodoxin <=> 2-C-Methyl-D-erythritol 2,4-cyclodiphosphate + Reduced flavodoxin (R10859, EC 1.17.7.3). Catalysed by (E)-4-hydroxy-3-methylbut-2-enyl-diphosphate synthase: CSG_10110.
(7) 1-Hydroxy-2-methyl-2-butenyl 4-diphosphate <=> Isopentenyl diphosphate. 1-Hydroxy-2-methyl-2-butenyl 4-diphosphate + 2 Reduced ferredoxin + 2 H+ <=> Isopentenyl diphosphate + 2 Oxidized ferredoxin + H2O (R05884, EC 1.17.7.4). Catalysed by 4-hydroxy-3-methylbut-2-en-1-yl diphosphate reductase: CSG_13980.
(8) Isopentenyl diphosphate <=> Dimethylallyl diphosphate. Reaction R01123. No gene is listed for this step.

Lysine biosynthesis, DAP aminotransferase pathway, aspartate => lysine (module M00527, partly present)
(1) L-Aspartate <=> 4-Phospho-L-aspartate. Reaction R00480 (CSG_8790), as in step 1 of module M00018.
(2) 4-Phospho-L-aspartate <=> L-Aspartate 4-semialdehyde. Reaction R02291 (CSG_15950), as in step 2 of module M00018.
(3) L-Aspartate 4-semialdehyde <=> (2S,4S)-4-Hydroxy-2,3,4,5-tetrahydrodipicolinate. L-Aspartate 4-semialdehyde + Pyruvate <=> (2S,4S)-4-Hydroxy-2,3,4,5-tetrahydrodipicolinate + H2O (R10147, EC 4.3.3.7). Catalysed by 4-hydroxy-tetrahydrodipicolinate synthase: CSG_12060.
(4) (2S,4S)-4-Hydroxy-2,3,4,5-tetrahydrodipicolinate <=> 2,3,4,5-Tetrahydrodipicolinate. 2,3,4,5-Tetrahydrodipicolinate + NAD+ + H2O <=> (2S,4S)-4-Hydroxy-2,3,4,5-tetrahydrodipicolinate + NADH + H+ (R04198, EC 1.17.1.8). Catalysed by 4-hydroxy-tetrahydrodipicolinate reductase: CSG_3790. Alternatively: 2,3,4,5-Tetrahydrodipicolinate + NADP+ + H2O <=> (2S,4S)-4-Hydroxy-2,3,4,5-tetrahydrodipicolinate + NADPH + H+ (R04199, EC 1.17.1.8). Catalysed by 4-hydroxy-tetrahydrodipicolinate reductase: CSG_3790.
(5) 2,3,4,5-Tetrahydrodipicolinate <=> LL-2,6-Diaminoheptanedioate. Reaction R07613. No gene is listed for this step.
(6) LL-2,6-Diaminoheptanedioate <=> meso-2,6-Diaminoheptanedioate (R02735, EC 5.1.1.7). Catalysed by diaminopimelate epimerase: CSG_19440.
(7) meso-2,6-Diaminoheptanedioate <=> L-Lysine. meso-2,6-Diaminoheptanedioate <=> L-Lysine + CO2 (R00451, EC 4.1.1.20). Catalysed by diaminopimelate decarboxylase: CSG_3530.

Ornithine-ammonia cycle (module M00978, partly present)
(1) Ammonia <=> L-Glutamine. ATP + L-Glutamate + Ammonia <=> ADP + Orthophosphate + L-Glutamine (R00253, EC 6.3.1.2). Catalysed by glutamine synthetase: CSG_9410.
(2) L-Glutamine <=> Carbamoyl phosphate. 2 ATP + L-Glutamine + HCO3- + H2O <=> 2 ADP + Orthophosphate + L-Glutamate + Carbamoyl phosphate (R00575, EC 6.3.5.5). Catalysed by carbamoyl-phosphate synthase large subunit: CSG_3990; carbamoyl-phosphate synthase small subunit: CSG_4540.
(3) Carbamoyl phosphate <=> L-Citrulline. Carbamoyl phosphate + L-Ornithine <=> Orthophosphate + L-Citrulline (R01398, EC 2.1.3.3). Catalysed by ornithine carbamoyltransferase: CSG_17100.
(4) L-Citrulline <=> N-(L-Arginino)succinate. ATP + L-Citrulline + L-Aspartate <=> AMP + Diphosphate + N-(L-Arginino)succinate (R01954, EC 6.3.4.5). Catalysed by argininosuccinate synthase: CSG_11470.
(5) N-(L-Arginino)succinate <=> L-Arginine. N-(L-Arginino)succinate <=> Fumarate + L-Arginine (R01086, EC 4.3.2.1). Catalysed by argininosuccinate lyase: CSG_14430.
(6) L-Arginine <=> CO2 + Ammonia. Reaction R13308. No gene is listed for this step.

Glyoxylate cycle (module M00012, partly present)
(1) Acetyl-CoA + Oxaloacetate <=> Citrate. Citrate + CoA <=> Acetyl-CoA + H2O + Oxaloacetate (R00351, EC 2.3.3.1). Catalysed by citrate synthase: CSG_2610.
(2) Citrate <=> cis-Aconitate. Citrate <=> cis-Aconitate + H2O (R01325, EC 4.2.1.3). Catalysed by aconitate hydratase 2 / 2-methylisocitrate dehydratase: CSG_9970.
(3) cis-Aconitate <=> Isocitrate. Isocitrate <=> cis-Aconitate + H2O (R01900, EC 4.2.1.3). Catalysed by aconitate hydratase 2 / 2-methylisocitrate dehydratase: CSG_9970.
(4) Isocitrate <=> Glyoxylate. Reaction R00479. No gene is listed for this step.
(5) Acetyl-CoA + Glyoxylate => (S)-Malate. Reaction R00472 or R00473 then R10612. No gene is listed for this step.
(6) (S)-Malate <=> Oxaloacetate. (S)-Malate + NAD+ <=> Oxaloacetate + NADH + H+ (R00342, EC 1.1.1.37). Catalysed by malate dehydrogenase: CSG_10800.

Pantothenate biosynthesis, valine/L-aspartate => pantothenate (module M00119, partly present)
(1) L-Valine <=> 3-Methyl-2-oxobutanoic acid. Reaction R01214 (CSG_3850), as in step 5 of module M00019.
(2) 3-Methyl-2-oxobutanoic acid <=> 2-Dehydropantoate. 5,10-Methylenetetrahydrofolate + 3-Methyl-2-oxobutanoic acid + H2O <=> Tetrahydrofolate + 2-Dehydropantoate (R01226, EC 2.1.2.11). Catalysed by 3-methyl-2-oxobutanoate hydroxymethyltransferase: CSG_5430.
(3) 2-Dehydropantoate <=> (R)-Pantoate. Reaction R02472. No gene is listed for this step.
(4) New starting compound: L-Aspartate <=> beta-Alanine. L-Aspartate <=> beta-Alanine + CO2 (R00489, EC 4.1.1.11). Catalysed by aspartate 1-decarboxylase: CSG_650.
(5) (R)-Pantoate + beta-Alanine <=> Pantothenate. ATP + (R)-Pantoate + beta-Alanine <=> AMP + Diphosphate + Pantothenate (R02473, EC 6.3.2.1). Catalysed by pantoate--beta-alanine ligase: CSG_15070.

C10-C20 isoprenoid biosynthesis, bacteria (module M00364, partly present)
(1) Dimethylallyl diphosphate + Isopentenyl diphosphate <=> Geranyl diphosphate. Dimethylallyl diphosphate + Isopentenyl diphosphate <=> Diphosphate + Geranyl diphosphate (R01658, EC 2.5.1.1). Catalysed by geranylgeranyl diphosphate synthase, type II: CSG_690.
(2) Geranyl diphosphate + Isopentenyl diphosphate <=> trans,trans-Farnesyl diphosphate. Geranyl diphosphate + Isopentenyl diphosphate <=> Diphosphate + trans,trans-Farnesyl diphosphate (R02003, EC 2.5.1.10). Catalysed by geranylgeranyl diphosphate synthase, type II: CSG_690.
(3) trans,trans-Farnesyl diphosphate + Isopentenyl diphosphate <=> Geranylgeranyl diphosphate. trans,trans-Farnesyl diphosphate + Isopentenyl diphosphate <=> Diphosphate + Geranylgeranyl diphosphate (R02061, EC 2.5.1.29). Catalysed by geranylgeranyl diphosphate synthase, type II: CSG_690.

Further reactions
  trans-Anhydromevalonate 5-phosphate <=> Isopentenyl phosphate. trans-Anhydromevalonate 5-phosphate <=> Isopentenyl phosphate + CO2 (R12895, EC 4.1.1.126). Catalysed by flavin prenyltransferase: CSG_17970.
  2-Phosphoglycolate <=> Glycolate. 2-Phosphoglycolate + H2O <=> Glycolate + Orthophosphate (R01334, EC 3.1.3.18). Catalysed by phosphoglycolate phosphatase: CSG_10770, CSG_4710.
  Glycolate + Oxygen <=> Glyoxylate + Hydrogen peroxide (R00475, EC 1.1.3.15). Catalysed by glycolate dehydrogenase FAD-linked subunit: CSG_6930; glycolate dehydrogenase iron-sulfur subunit: CSG_17050.
  Hydrogen peroxide <=> Oxygen. 2 Hydrogen peroxide <=> Oxygen + 2 H2O (R00009, EC 1.11.1.6). Catalysed by catalase: CSG_19400, CSG_9380.
  Glycine <=> L-Serine. 5,10-Methylenetetrahydrofolate + Glycine + H2O <=> Tetrahydrofolate + L-Serine (R00945, EC 2.1.2.1). Catalysed by glycine hydroxymethyltransferase: CSG_8520.
  Demethylmenaquinol <=> Menaquinol. Demethylmenaquinol + S-Adenosyl-L-methionine <=> Menaquinol + S-Adenosyl-L-homocysteine (R09736, EC 2.1.1.163). Catalysed by demethylmenaquinone methyltransferase / 2-methoxy-6-polyprenyl-1,4-benzoquinol methylase: CSG_3380.
  4-Hydroxybenzoate + all-trans-Polyprenyl diphosphate <=> 4-Hydroxy-3-polyprenylbenzoate. all-trans-Polyprenyl diphosphate + 4-Hydroxybenzoate <=> 4-Hydroxy-3-polyprenylbenzoate + Diphosphate (R05000, EC 2.5.1.39). Catalysed by 4-hydroxybenzoate polyprenyltransferase: CSG_3000.
  4-Hydroxy-3-polyprenylbenzoate <=> 2-Polyprenylphenol. 2-Polyprenylphenol + CO2 <=> 4-Hydroxy-3-polyprenylbenzoate (R04985, EC 4.1.1.98). Catalysed by 4-hydroxy-3-polyprenylbenzoate decarboxylase: CSG_2380; flavin prenyltransferase: CSG_17970.
  2-Methoxy-6-all-trans-polyprenyl-1,4-benzoquinol <=> 5-Methoxy-2-methyl-3-(all-trans-polyprenyl)benzene-1,4-diol. S-Adenosyl-L-methionine + 2-Methoxy-6-all-trans-polyprenyl-1,4-benzoquinol <=> S-Adenosyl-L-homocysteine + 5-Methoxy-2-methyl-3-(all-trans-polyprenyl)benzene-1,4-diol (R09737, EC 2.1.1.201). Catalysed by demethylmenaquinone methyltransferase / 2-methoxy-6-polyprenyl-1,4-benzoquinol methylase: CSG_3380.
  D-Mannose 6-phosphate <=> D-Mannose 1-phosphate (R01818, EC 5.4.2.8). Catalysed by phosphomannomutase / phosphoglucomutase: CSG_1040.
  D-Mannose 1-phosphate <=> GDP-mannose. GTP + D-Mannose 1-phosphate <=> Diphosphate + GDP-mannose (R00885, EC 2.7.7.13). Catalysed by mannose-1-phosphate guanylyltransferase: CSG_1050.
  Anthraniloyl-CoA <=> 2-Methylquinolin-4-ol. Anthraniloyl-CoA + 2 Malonyl-CoA <=> 2-Methylquinolin-4-ol + 3 CO2 + 3 CoA (R12049, EC 2.3.1.-). Catalysed by acyl carrier protein: CSG_15000.
  Indoleglycerol phosphate <=> Indole. Indoleglycerol phosphate <=> Indole + D-Glyceraldehyde 3-phosphate (R02340, EC 4.2.1.20). Catalysed by tryptophan synthase alpha chain: CSG_4340; tryptophan synthase beta chain: CSG_4330.
  L-Methionine <=> S-Adenosyl-L-methionine. Orthophosphate + Diphosphate + S-Adenosyl-L-methionine <=> ATP + L-Methionine + H2O (R00177, EC 2.5.1.6). Catalysed by S-adenosylmethionine synthetase: CSG_12730.
  Chorismate <=> Prephenate (R01715, EC 5.4.99.5). Catalysed by chorismate mutase / prephenate dehydratase: CSG_3510.
